Generated by homology with MetaCyc database (JunGeng/Microbiota-D3): poly(ribitol phosphate) wall teichoic acid biosynthesis II (S. aureus)
Organism: Megasphaera elsdenii
3 reactions and 3 genes.

1. undecaprenyl-phosphate N-acetylglucosaminyl 1-phosphate transferase;UDP-N-acetylglucosaminemdashundecaprenyl-phosphate N-acetylglucosaminephosphotransferase (GLCNACPTRANS-RXN), EC 2.7.8.33
   di-trans,octa-cis-undecaprenyl phosphate + UDP-N-acetyl-alpha-D-glucosamine -> N-acetyl-alpha-D-glucosaminyldiphospho-ditrans,octacis-undecaprenol + UMP  (system)
   Genes: WP_014016852.1

2. N-acetylglucosaminyldiphosphoundecaprenol N-acetyl-beta-D-mannosaminyltransferase;UDP-N-acetylmannosamine transferase (TEICHOICSYN2-RXN), EC 2.4.1.187
   N-acetyl-alpha-D-glucosaminyldiphospho-ditrans,octacis-undecaprenol + UDP-N-acetyl-alpha-D-mannosamine -> ManNAc-GlcNAc-PP-undecaprenol + H+ + UDP  (system)
   Genes: WP_051014206.1

3. UDP-N-acetylglucosamine 2-epimerase;UDP-N-acetyl glucosamine 2-epimerase (UDPGLCNACEPIM-RXN), EC 5.1.3.14
   UDP-N-acetyl-alpha-D-glucosamine <-> UDP-N-acetyl-alpha-D-mannosamine  (system)
   Genes: WP_054336464.1